AA5 (Toepfer-Lab/C7-maize-syncom): Other Amino Acid Metabolism
Organism: an organism or community that the file does not name
4 reactions and 2 genes.
The model file names no subsystems; reactions are grouped by the subsystem or pathway that their identifiers have in BiGG, VMH, KEGG or MetaCyc, so a group may be only a fragment of its pathway.

- 4 Acetamidobutanoate + H2O -> 4-Aminobutanoate + Acetate in the cytosol. 4 acetamidobutyrate deacetylase (EC 3.5.1.63), no gene assigned.
- Acetamide + H2O -> Acetate + Ammonium in the cytosol. Amidase (EC 3.5.1.4), encoded by WP_079243554.1.
- Choline + Nicotinamide adenine dinucleotide -> Betaine aldehyde + H+ + Nicotinamide adenine dinucleotide - reduced in the cytosol. Choline dehydrogenase (EC 1.1.1.1), no gene assigned.
- L-Alanine + Reduced glutathione -> Cys Gly + 5 L Glutamyl L alanine in the cytosol. G glutamyltransferase (EC 2.3.2.2), encoded by WP_079241118.1.